Pathway: Metabolic pathways - Chlamydomonas reinhardtii (part 5 of 9)
KEGG pathway cre01100
Organism: Chlamydomonas reinhardtii (Eukaryotes > Plants > Green algae > Chlorophyceae)
Projected from a reference pathway through KEGG orthologs, so not all of it need apply to this organism.
Only part of this genome's gene assignments is listed here.

Ornithine-ammonia cycle (module M00978, partly present):
2. L-Glutamine <=> Carbamoyl phosphate. 2 ATP + L-Glutamine + HCO3- + H2O <=> 2 ADP + Orthophosphate + L-Glutamate + Carbamoyl phosphate (R00575, EC 6.3.5.5). Catalysed by carbamoyl-phosphate synthase large subunit: CHLRE_08g358580v5; carbamoyl-phosphate synthase small subunit: CHLRE_06g308500v5.
3. Carbamoyl phosphate <=> L-Citrulline. Reaction R01398 (CHLRE_12g489700v5), as in step 1 of module M00844.
4. L-Citrulline <=> N-(L-Arginino)succinate. Reaction R01954 (CHLRE_09g416050v5), as in step 2 of module M00844.
5. N-(L-Arginino)succinate <=> L-Arginine. Reaction R01086 (CHLRE_01g021251v5), as in step 3 of module M00844.
6. L-Arginine <=> CO2 + Ammonia. Reaction R13308.

Ascorbate biosynthesis, animals, glucose-1P => ascorbate (module M00129, partly present):
1. D-Glucose 1-phosphate <=> UDP-glucose. Reaction R00289 (CHLRE_04g229700v5, CHLRE_14g621751v5), as in step 1 of module M00854.
2. UDP-glucose <=> UDP-glucuronate. Reaction R00286 (CHLRE_06g278185v5, CHLRE_07g357200v5, CHLRE_12g532450v5), as in step 1 of module M00997.
3. UDP-glucuronate <=> beta-D-Glucuronoside. UDP-glucuronate + ROH <=> UDP + beta-D-Glucuronoside (R01383, EC 2.4.1.17). Catalysed by glucuronosyltransferase: CHLRE_07g322884v5.
4. beta-D-Glucuronoside <=> D-Glucuronate. Reaction R01478.
5. D-Glucuronate <=> L-Gulonate. L-Gulonate + NADP+ <=> D-Glucuronate + NADPH + H+ (R01481, EC 1.1.1.2). Catalysed by alcohol dehydrogenase (NADP+): CHLRE_09g394658v5, CHLRE_10g432900v5.
6. L-Gulonate <=> L-Gulono-1,4-lactone. Reaction R02933.
7. L-Gulono-1,4-lactone => Ascorbate. Reaction R03184 then R00647 or R10053.

Tyrosine degradation, tyrosine => homogentisate (module M00044, partly present):
1. L-Tyrosine <=> 3-(4-Hydroxyphenyl)pyruvate. L-Tyrosine + 2-Oxoglutarate <=> 3-(4-Hydroxyphenyl)pyruvate + L-Glutamate (R00734, EC 2.6.1.1, 2.6.1.9). Catalysed by aspartate aminotransferase, chloroplastic: CHLRE_02g097900v5; histidinol-phosphate aminotransferase: CHLRE_16g672385v5; aspartate aminotransferase, cytoplasmic: CHLRE_09g387726v5; aspartate aminotransferase, mitochondrial: CHLRE_06g257950v5; bifunctional aspartate aminotransferase and glutamate/aspartate-prephenate aminotransferase: CHLRE_02g147302v5.
2. 3-(4-Hydroxyphenyl)pyruvate <=> Homogentisate. 3-(4-Hydroxyphenyl)pyruvate + Oxygen <=> Homogentisate + CO2 (R02521, EC 1.13.11.27). Catalysed by 4-hydroxyphenylpyruvate dioxygenase: CHLRE_09g398993v5, CHLRE_09g399030v5.
3. Homogentisate <=> 4-Maleylacetoacetate. Homogentisate + Oxygen <=> 4-Maleylacetoacetate (R02519, EC 1.13.11.5). Catalysed by homogentisate 1,2-dioxygenase: CHLRE_02g091200v5.
4. 4-Maleylacetoacetate <=> 4-Fumarylacetoacetate. Reaction R03181.
5. 4-Fumarylacetoacetate <=> Acetoacetate + Fumarate. Acetoacetate + Fumarate <=> 4-Fumarylacetoacetate + H2O (R01364, EC 3.7.1.2). Catalysed by fumarylacetoacetase: CHLRE_17g732802v5.

Sphingosine biosynthesis (module M00099, partly present):
1. Palmitoyl-CoA <=> 3-Dehydrosphinganine. Palmitoyl-CoA + L-Serine <=> 3-Dehydrosphinganine + CoA + CO2 (R01281, EC 2.3.1.50). Catalysed by serine palmitoyltransferase: CHLRE_03g146507v5, CHLRE_04g230144v5.
2. 3-Dehydrosphinganine <=> Sphinganine. Sphinganine + NADP+ <=> 3-Dehydrosphinganine + NADPH + H+ (R02978, EC 1.1.1.102). Catalysed by 3-dehydrosphinganine reductase: CHLRE_17g702750v5.
3. Sphinganine <=> Dihydroceramide. Acyl-CoA + Sphinganine <=> CoA + Dihydroceramide (R06517, EC 2.3.1.291, 2.3.1.297). Catalysed by very-long-chain ceramide synthase: CHLRE_09g400516v5; ceramide synthase: CHLRE_17g726400v5.
4. Dihydroceramide <=> N-Acylsphingosine. Reaction R06519.
5. N-Acylsphingosine <=> Sphingosine. N-Acylsphingosine + H2O <=> Fatty acid + Sphingosine (R01494, EC 3.5.1.23). Catalysed by neutral ceramidase: CHLRE_05g236500v5.

Assimilatory sulfate reduction, sulfate => H2S (module M00176, partly present):
1. Sulfate <=> Adenylyl sulfate. ATP + Sulfate <=> Diphosphate + Adenylyl sulfate (R00529, EC 2.7.7.4). Catalysed by sulfate adenylyltransferase: CHLRE_02g107450v5, CHLRE_03g203850v5.
2. Adenylyl sulfate <=> 3'-Phosphoadenylyl sulfate. ATP + Adenylyl sulfate <=> ADP + 3'-Phosphoadenylyl sulfate (R00509, EC 2.7.1.25). Catalysed by adenylylsulfate kinase: CHLRE_16g677500v5.
3. 3'-Phosphoadenylyl sulfate <=> Sulfite. Reaction R02021.
4. Sulfite <=> Hydrogen sulfide. Hydrogen sulfide + 3 NADP+ + 3 H2O <=> Sulfite + 3 NADPH + 3 H+ (R00858, EC 1.8.1.2). Catalysed by sulfite reductase (NADPH) flavoprotein alpha-component: CHLRE_03g180300v5. Alternatively: Hydrogen sulfide + 6 Oxidized ferredoxin + 3 H2O <=> Sulfite + 6 Reduced ferredoxin + 6 H+ (R00859, EC 1.8.7.1). Catalysed by sulfite reductase (ferredoxin): CHLRE_08g365692v5, CHLRE_16g693202v5.

N-glycan precursor trimming (module M00073, partly present):
1. (Glc)3 (GlcNAc)2 (Man)9 (Asn)1 <=> (Glc)2 (GlcNAc)2 (Man)9 (Asn)1. H2O + G00009 <=> beta-D-Glucose + G00171 (R05979, EC 3.2.1.106). Catalysed by mannosyl-oligosaccharide glucosidase: CHLRE_13g579734v5.
2. (Glc)2 (GlcNAc)2 (Man)9 (Asn)1 <=> (Glc)1 (GlcNAc)2 (Man)9 (Asn)1. H2O + G00171 <=> D-Glucose + G00010 (R05980, EC 3.2.1.207). Catalysed by mannosyl-oligosaccharide alpha-1,3-glucosidase: CHLRE_03g190500v5.
3. (Glc)1 (GlcNAc)2 (Man)9 (Asn)1 <=> (GlcNAc)2 (Man)9 (Asn)1. H2O + G00010 <=> D-Glucose + G00011 (R05981, EC 3.2.1.207). Catalysed by mannosyl-oligosaccharide alpha-1,3-glucosidase: CHLRE_03g190500v5.
4. (GlcNAc)2 (Man)9 (Asn)1 <=> (GlcNAc)2 (Man)8 (Asn)1. H2O + G00011 <=> D-Mannose + G10694 (R06722, EC 3.2.1.209). Catalysed by endoplasmic reticulum Man9GlcNAc2 1,2-alpha-mannosidase: CHLRE_07g336600v5.
5. (GlcNAc)2 (Man)8 (Asn)1 <=> (GlcNAc)2 (Man)5 (Asn)1. Reaction R12479.

beta-Oxidation, peroxisome, VLCFA (module M00861, partly present):
1. (6Z,9Z,12Z,15Z,18Z,21Z)-Tetracosahexaenoyl-CoA => (2E,6Z,9Z,12Z,15Z,18Z,21Z)-Tetracosaheptaenoyl-CoA. (6Z,9Z,12Z,15Z,18Z,21Z)-Tetracosahexaenoyl-CoA + Oxygen <=> (2E,6Z,9Z,12Z,15Z,18Z,21Z)-Tetracosaheptaenoyl-CoA + Hydrogen peroxide (R07934, EC 1.3.3.6). Catalysed by acyl-CoA oxidase: CHLRE_05g232002v5, CHLRE_11g467350v5, CHLRE_16g687350v5, CHLRE_16g689050v5, CHLRE_16g695100v5.
2. (2E,6Z,9Z,12Z,15Z,18Z,21Z)-Tetracosaheptaenoyl-CoA => (3R,6Z,9Z,12Z,15Z,18Z,21Z)-3-Hydroxytetracosahexaenoyl-CoA. Reaction R07935.
3. (3R,6Z,9Z,12Z,15Z,18Z,21Z)-3-Hydroxytetracosahexaenoyl-CoA => (6Z,9Z,12Z,15Z,18Z,21Z)-3-Oxotetracosahexaenoyl-CoA. Reaction R07936.
4. (6Z,9Z,12Z,15Z,18Z,21Z)-3-Oxotetracosahexaenoyl-CoA => (4Z,7Z,10Z,13Z,16Z,19Z)-Docosahexaenoyl-CoA. (4Z,7Z,10Z,13Z,16Z,19Z)-Docosahexaenoyl-CoA + Acetyl-CoA <=> CoA + (6Z,9Z,12Z,15Z,18Z,21Z)-3-Oxotetracosahexaenoyl-CoA (R07937, EC 2.3.1.16). Catalysed by acetyl-CoA acyltransferase 1: CHLRE_17g723650v5.
5. New starting compound: (6Z,9Z,12Z,15Z,18Z)-Tetracosapentaenoyl-CoA => (2E,6Z,9Z,12Z,15Z,18Z)-Tetracosahexaenoyl-CoA. (6Z,9Z,12Z,15Z,18Z)-Tetracosapentaenoyl-CoA + Oxygen <=> (2E,6Z,9Z,12Z,15Z,18Z)-Tetracosahexaenoyl-CoA + Hydrogen peroxide (R07950, EC 1.3.3.6). Catalysed by acyl-CoA oxidase: CHLRE_05g232002v5, CHLRE_11g467350v5, CHLRE_16g687350v5, CHLRE_16g689050v5, CHLRE_16g695100v5.
6. (2E,6Z,9Z,12Z,15Z,18Z)-Tetracosahexaenoyl-CoA => (3R,6Z,9Z,12Z,15Z,18Z)-3-Hydroxytetracosapentaenoyl-CoA. Reaction R07951.
7. (3R,6Z,9Z,12Z,15Z,18Z)-3-Hydroxytetracosapentaenoyl-CoA => (6Z,9Z,12Z,15Z,18Z)-3-Oxotetracosapentaenoyl-CoA. Reaction R07952.
8. (6Z,9Z,12Z,15Z,18Z)-3-Oxotetracosapentaenoyl-CoA => (4Z,7Z,10Z,13Z,16Z)-Docosapentaenoyl-CoA. (4Z,7Z,10Z,13Z,16Z)-Docosapentaenoyl-CoA + Acetyl-CoA <=> CoA + (6Z,9Z,12Z,15Z,18Z)-3-Oxotetracosapentaenoyl-CoA (R07953, EC 2.3.1.16). Catalysed by acetyl-CoA acyltransferase 1: CHLRE_17g723650v5.

Guanine ribonucleotide degradation, GMP => Urate (module M00959, partly present):
1. GMP <=> Guanosine. GMP + H2O <=> Guanosine + Orthophosphate (R01227, EC 3.1.3.5). Catalysed by 5'-nucleotidase: CHLRE_03g180450v5, CHLRE_03g180550v5, CHLRE_03g180600v5; 5'/3'-nucleotidase: CHLRE_10g436500v5.
2. Guanosine <=> Guanine. Reaction R02147.
3. Guanine <=> Xanthine. Guanine + H2O <=> Xanthine + Ammonia (R01676, EC 3.5.4.3). Catalysed by guanine deaminase: CHLRE_03g145267v5.
4. Xanthine <=> Urate. Reaction R02103 (CHLRE_12g545101v5), as in step 1 of module M00546. Alternatively: Reaction R02107 (CHLRE_12g545101v5), as in step 1 of module M00546.

Thiamine biosynthesis, plants, AIR (+ NAD+) => TMP/thiamine/TPP (module M00897, partly present):
1. Glycine + NAD+ <=> ADP-5-ethyl-4-methylthiazole-2-carboxylate. NAD+ + Glycine + [Protein]-L-cysteine <=> ADP-5-ethyl-4-methylthiazole-2-carboxylate + Nicotinamide + [Protein]-dehydroalanine + 3 H2O (R10685, EC 2.4.2.60). Catalysed by cysteine-dependent adenosine diphosphate thiazole synthase: CHLRE_04g214150v5.
2. ADP-5-ethyl-4-methylthiazole-2-carboxylate <=> 2-(2-Carboxy-4-methylthiazol-5-yl)ethyl phosphate. Reaction R10711.
3. New starting compound: Aminoimidazole ribotide <=> 4-Amino-2-methyl-5-(phosphooxymethyl)pyrimidine. Aminoimidazole ribotide + S-Adenosyl-L-methionine <=> 4-Amino-2-methyl-5-(phosphooxymethyl)pyrimidine + 5'-Deoxyadenosine + L-Methionine + Formate + CO (R03472, EC 4.1.99.17). Catalysed by phosphomethylpyrimidine synthase: CHLRE_05g240850v5.
4. 4-Amino-2-methyl-5-(phosphooxymethyl)pyrimidine <=> 4-Amino-5-hydroxymethyl-2-methylpyrimidine diphosphate. Reaction R04509.
5. 4-Amino-5-hydroxymethyl-2-methylpyrimidine diphosphate + 2-(2-Carboxy-4-methylthiazol-5-yl)ethyl phosphate <=> Thiamin monophosphate. Reaction R10712.
6. Thiamin monophosphate <=> Thiamine. Thiamin monophosphate + H2O <=> Thiamine + Orthophosphate (R02135, EC 3.1.3.100). Catalysed by ribosome biogenesis GTPase / thiamine phosphate phosphatase: CHLRE_10g436600v5.
7. Thiamine <=> Thiamin diphosphate. ATP + Thiamine <=> AMP + Thiamin diphosphate (R00619, EC 2.7.6.2). Catalysed by thiamine pyrophosphokinase: CHLRE_01g040050v5.

Phenylalanine biosynthesis, chorismate => phenylpyruvate => phenylalanine (module M00024, partly present):
1. Chorismate <=> Prephenate. Reaction R01715 (CHLRE_03g155200v5), as in step 1 of module M00910.
2. Prephenate <=> Phenylpyruvate. Prephenate <=> Phenylpyruvate + H2O + CO2 (R01373, EC 4.2.1.51, 4.2.1.91). Catalysed by arogenate/prephenate dehydratase: CHLRE_06g261800v5.
3. Phenylpyruvate <=> L-Phenylalanine. L-Phenylalanine + 2-Oxoglutarate <=> Phenylpyruvate + L-Glutamate (R00694, EC 2.6.1.1, 2.6.1.9). Catalysed by aspartate aminotransferase, chloroplastic: CHLRE_02g097900v5; histidinol-phosphate aminotransferase: CHLRE_16g672385v5; aspartate aminotransferase, cytoplasmic: CHLRE_09g387726v5; aspartate aminotransferase, mitochondrial: CHLRE_06g257950v5; bifunctional aspartate aminotransferase and glutamate/aspartate-prephenate aminotransferase: CHLRE_02g147302v5.

Methionine degradation (module M00035, partly present):
1. L-Methionine <=> S-Adenosyl-L-methionine. Reaction R00177 (CHLRE_06g250200v5), as in step 1 of module M00034.
2. S-Adenosyl-L-methionine <=> S-Adenosyl-L-homocysteine. S-Adenosyl-L-methionine + DNA cytosine <=> S-Adenosyl-L-homocysteine + 5-Methylcytosine in DNA (R04858, EC 2.1.1.37). Catalysed by DNA (cytosine-5)-methyltransferase 1: CHLRE_06g249350v5, CHLRE_06g249500v5, CHLRE_06g286650v5, CHLRE_10g461750v5.
3. S-Adenosyl-L-homocysteine <=> L-Homocysteine. S-Adenosyl-L-homocysteine + H2O <=> Adenosine + L-Homocysteine (R00192, EC 3.13.2.1). Catalysed by adenosylhomocysteinase: CHLRE_03g204250v5.
4. L-Serine + L-Homocysteine <=> L-Cystathionine. Reaction R01290.

Adenine ribonucleotide biosynthesis, IMP => ADP,ATP (module M00049, partly present):
1. IMP <=> N6-(1,2-Dicarboxyethyl)-AMP. GTP + IMP + L-Aspartate <=> GDP + Orthophosphate + N6-(1,2-Dicarboxyethyl)-AMP (R01135, EC 6.3.4.4). Catalysed by adenylosuccinate synthase: CHLRE_17g734100v5.
2. N6-(1,2-Dicarboxyethyl)-AMP <=> AMP. Reaction R01083.
3. AMP <=> ADP. ATP + AMP <=> 2 ADP (R00127, EC 2.7.4.3). Catalysed by adenylate kinase: CHLRE_08g377100v5, CHLRE_12g494850v5, CHLRE_12g557600v5; adenylate kinase: CHLRE_02g081550v5.
4. ADP <=> ATP. ATP + NDP <=> ADP + Nucleoside triphosphate (R00331, EC 2.7.4.6). Catalysed by nucleoside-diphosphate kinase: CHLRE_07g325734v5, CHLRE_12g558700v5, CHLRE_16g650550v5.

Inositol phosphate metabolism, PI=> PIP2 => Ins(1,4,5)P3 => Ins(1,3,4,5)P4 (module M00130, partly present):
1. 1-Phosphatidyl-D-myo-inositol <=> 1-Phosphatidyl-1D-myo-inositol 4-phosphate. ATP + 1-Phosphatidyl-D-myo-inositol <=> ADP + 1-Phosphatidyl-1D-myo-inositol 4-phosphate (R03361, EC 2.7.1.67). Catalysed by phosphatidylinositol 4-kinase A: CHLRE_05g245550v5.
2. 1-Phosphatidyl-1D-myo-inositol 4-phosphate <=> 1-Phosphatidyl-D-myo-inositol 4,5-bisphosphate. ATP + 1-Phosphatidyl-1D-myo-inositol 4-phosphate <=> ADP + 1-Phosphatidyl-D-myo-inositol 4,5-bisphosphate (R03469, EC 2.7.1.68). Catalysed by 1-phosphatidylinositol-4-phosphate 5-kinase: CHLRE_06g249950v5, CHLRE_09g400478v5.
3. 1-Phosphatidyl-D-myo-inositol 4,5-bisphosphate <=> D-myo-Inositol 1,4,5-trisphosphate. 1-Phosphatidyl-D-myo-inositol 4,5-bisphosphate + H2O <=> D-myo-Inositol 1,4,5-trisphosphate + 1,2-Diacyl-sn-glycerol (R03435, EC 3.1.4.11). Catalysed by phosphatidylinositol phospholipase C, delta: CHLRE_06g270200v5.
4. D-myo-Inositol 1,4,5-trisphosphate <=> 1D-myo-Inositol 1,3,4,5-tetrakisphosphate. Reaction R03433.

Pantothenate biosynthesis, valine/L-aspartate => pantothenate (module M00119, partly present):
1. L-Valine <=> 3-Methyl-2-oxobutanoic acid. Reaction R01214 (CHLRE_02g081400v5, CHLRE_05g245900v5), as in step 5 of module M00019.
2. 3-Methyl-2-oxobutanoic acid <=> 2-Dehydropantoate. 5,10-Methylenetetrahydrofolate + 3-Methyl-2-oxobutanoic acid + H2O <=> Tetrahydrofolate + 2-Dehydropantoate (R01226, EC 2.1.2.11). Catalysed by 3-methyl-2-oxobutanoate hydroxymethyltransferase: CHLRE_12g508550v5.
3. 2-Dehydropantoate <=> (R)-Pantoate. Reaction R02472.
4. New starting compound: L-Aspartate <=> beta-Alanine. Reaction R00489.
5. (R)-Pantoate + beta-Alanine <=> Pantothenate. ATP + (R)-Pantoate + beta-Alanine <=> AMP + Diphosphate + Pantothenate (R02473, EC 6.3.2.1). Catalysed by pantoate--beta-alanine ligase: CHLRE_02g090150v5.

Isoleucine biosynthesis, pyruvate => 2-oxobutanoate (module M00535, partly present):
1. Pyruvate <=> (R)-2-Methylmalate. Reaction R07399.
2. (R)-2-Methylmalate <=> 2-Methylmaleate. (R)-2-Methylmalate <=> 2-Methylmaleate + H2O (R03896, EC 4.2.1.35). Catalysed by 3-isopropylmalate/(R)-2-methylmalate dehydratase large subunit: CHLRE_01g004500v5; 3-isopropylmalate/(R)-2-methylmalate dehydratase small subunit: CHLRE_06g252650v5.
3. 2-Methylmaleate <=> D-erythro-3-Methylmalate. 2-Methylmaleate + H2O <=> D-erythro-3-Methylmalate (R03898, EC 4.2.1.35). Catalysed by 3-isopropylmalate/(R)-2-methylmalate dehydratase large subunit: CHLRE_01g004500v5; 3-isopropylmalate/(R)-2-methylmalate dehydratase small subunit: CHLRE_06g252650v5.
4. D-erythro-3-Methylmalate <=> 2-Oxobutanoate. 2-Oxobutanoate + CO2 + NADH + H+ <=> D-erythro-3-Methylmalate + NAD+ (R00994, EC 1.1.1.85). Catalysed by 3-isopropylmalate dehydrogenase: CHLRE_07g325400v5.

Sulfoquinovosyldiacylglycerol (SQDG) biosynthesis, glucose-1P => SQDG (module M01048, partly present):
1. D-Glucose 1-phosphate <=> UDP-glucose. Reaction R00289 (CHLRE_04g229700v5, CHLRE_14g621751v5), as in step 1 of module M00854.
2. UDP-glucose <=> UDP-6-sulfoquinovose. UDP-glucose + Sulfite <=> UDP-6-sulfoquinovose + H2O (R05775, EC 3.13.1.1). Catalysed by UDP-sulfoquinovose synthase: CHLRE_16g656400v5.
3. UDP-6-sulfoquinovose + 1,2-Diacyl-sn-glycerol <=> Sulfoquinovosyldiacylglycerol. UDP-6-sulfoquinovose + 1,2-Diacyl-sn-glycerol <=> Sulfoquinovosyldiacylglycerol + UDP (R06867). Catalysed by sulfoquinovosyltransferase: CHLRE_01g038550v5, CHLRE_16g689150v5.

Inositol phosphate metabolism, Ins(1,3,4)P3 => phytate (module M00132, partly present):
1. 1D-myo-Inositol 1,3,4-trisphosphate <=> 1D-myo-Inositol 1,3,4,6-tetrakisphosphate. ATP + 1D-myo-Inositol 1,3,4-trisphosphate <=> ADP + 1D-myo-Inositol 1,3,4,6-tetrakisphosphate (R03429, EC 2.7.1.159). Catalysed by inositol-1,3,4-trisphosphate 5/6-kinase / inositol-tetrakisphosphate 1-kinase: CHLRE_01g018400v5; inositol-1,3,4-trisphosphate 5/6-kinase: CHLRE_03g182100v5.
2. 1D-myo-Inositol 1,3,4,6-tetrakisphosphate <=> 1D-myo-Inositol 1,3,4,5,6-pentakisphosphate. ATP + 1D-myo-Inositol 1,3,4,6-tetrakisphosphate <=> ADP + 1D-myo-Inositol 1,3,4,5,6-pentakisphosphate (R03478, EC 2.7.1.140). Catalysed by inositol-polyphosphate multikinase: CHLRE_12g555450v5.
3. 1D-myo-Inositol 1,3,4,5,6-pentakisphosphate <=> Phytic acid. Reaction R05202.

GABA biosynthesis, eukaryotes, putrescine => GABA (module M00135, partly present):
1. Putrescine <=> N-Acetylputrescine. Reaction R01156.
2. N-Acetylputrescine <=> N4-Acetylaminobutanal. N-Acetylputrescine + H2O + Oxygen <=> N4-Acetylaminobutanal + Ammonia + Hydrogen peroxide (R04025, EC 1.4.3.4). Catalysed by monoamine oxidase: CHLRE_10g456650v5.
3. N4-Acetylaminobutanal <=> 4-Acetamidobutanoate. N4-Acetylaminobutanal + NAD+ + H2O <=> 4-Acetamidobutanoate + NADH + H+ (R05050, EC 1.2.1.3). Catalysed by aldehyde dehydrogenase (NAD+): CHLRE_01g033350v5, CHLRE_12g500150v5.
4. 4-Acetamidobutanoate <=> 4-Aminobutanoate. Reaction R01987.

Phosphatidylethanolamine (PE) biosynthesis, PA => PS => PE (module M00093, partly present):
1. Phosphatidate <=> CDP-diacylglycerol. CTP + Phosphatidate <=> Diphosphate + CDP-diacylglycerol (R01799, EC 2.7.7.41). Catalysed by phosphatidate cytidylyltransferase: CHLRE_03g186200v5, CHLRE_12g489050v5.
2. CDP-diacylglycerol <=> Phosphatidylserine. Reaction R01800.
3. Phosphatidylserine <=> Phosphatidylethanolamine. Phosphatidylserine <=> Phosphatidylethanolamine + CO2 (R02055, EC 4.1.1.65). Catalysed by phosphatidylserine decarboxylase: CHLRE_02g119600v5.

Glycogen degradation, glycogen => glucose-6P (module M00855, partly present):
1. Starch <=> D-Glucose 1-phosphate. Starch + Orthophosphate <=> Amylose + D-Glucose 1-phosphate (R02111, EC 2.4.1.1). Catalysed by glycogen phosphorylase: CHLRE_07g336950v5, CHLRE_12g552200v5; 4-alpha-glucanotransferase: CHLRE_02g095126v5, CHLRE_03g181500v5.
2. D-Glucose 1-phosphate <=> D-Glucose 6-phosphate (R08639, EC 5.4.2.2). Catalysed by phosphoglucomutase: CHLRE_01g012600v5, CHLRE_06g278210v5.

Melatonin biosynthesis, plants, tryptophan => serotonin => melatonin (module M00936, partly present):
1. L-Tryptophan <=> Tryptamine. L-Tryptophan <=> Tryptamine + CO2 (R00685, EC 4.1.1.105, 4.1.1.28). Catalysed by aromatic-L-amino-acid/L-tryptophan decarboxylase: CHLRE_01g028423v5.
2. Tryptamine <=> Serotonin. Reaction R12659.
3. Serotonin <=> N-Acetylserotonin. Acetyl-CoA + Serotonin <=> CoA + N-Acetylserotonin (R02911, EC 2.3.1.87). Catalysed by aralkylamine N-acetyltransferase: CHLRE_01g002250v5.
4. N-Acetylserotonin <=> Melatonin. Reaction R03130.

Lutein biosynthesis, plants, lycopene => lutein (module M01040, partly present):
1. Lycopene <=> delta-Carotene (R06963, EC 5.5.1.18). Catalysed by lycopene epsilon-cyclase: CHLRE_06g267600v5.
2. delta-Carotene <=> alpha-Carotene. Reaction R06962.
3. alpha-Carotene <=> Zeinoxanthin. alpha-Carotene + 2 Reduced ferredoxin + H+ + Oxygen <=> Zeinoxanthin + 2 Oxidized ferredoxin + H2O (R07530, EC 1.14.15.24, 1.14.-.-). Catalysed by beta-carotene 3-hydroxylase: CHLRE_04g215050v5; beta-ring hydroxylase: CHLRE_02g142266v5.
4. Zeinoxanthin <=> Lutein. Reaction R07531.

UDP-GlcA biosynthesis, myo-inositol => GlcA => UDP-GlcA (module M00994, partly present):
1. myo-Inositol <=> D-Glucuronate. Reaction R01184.
2. D-Glucuronate <=> D-Glucuronate 1-phosphate. ATP + D-Glucuronate <=> ADP + D-Glucuronate 1-phosphate (R01476, EC 2.7.1.43). Catalysed by glucuronokinase: CHLRE_02g107600v5.
3. D-Glucuronate 1-phosphate <=> UDP-glucuronate. UTP + D-Glucuronate 1-phosphate <=> Diphosphate + UDP-glucuronate (R01381, EC 2.7.7.64). Catalysed by UDP-sugar pyrophosphorylase: CHLRE_14g621751v5.

Xanthophyll cycle (module M01046, partly present):
1. Violaxanthin <=> Antheraxanthin. Reaction R07178.
2. Antheraxanthin <=> Zeaxanthin. Reaction R07179.
3. Zeaxanthin <=> Antheraxanthin. Zeaxanthin + 2 Reduced ferredoxin + 2 H+ + Oxygen <=> Antheraxanthin + 2 Oxidized ferredoxin + H2O (R06946, EC 1.14.15.21). Catalysed by zeaxanthin epoxidase: CHLRE_02g082550v5.
4. Antheraxanthin <=> Violaxanthin. Antheraxanthin + 2 Reduced ferredoxin + 2 H+ + Oxygen <=> Violaxanthin + 2 Oxidized ferredoxin + H2O (R06947, EC 1.14.15.21). Catalysed by zeaxanthin epoxidase: CHLRE_02g082550v5.

Further reactions:
  trans-Hex-2-enoyl-CoA <=> Hexanoyl-CoA. trans-Hex-2-enoyl-CoA + NADPH + H+ <=> Hexanoyl-CoA + NADP+ (R06985, EC 1.3.1.38). Catalysed by mitochondrial enoyl-[acyl-carrier protein] reductase / trans-2-enoyl-CoA reductase: CHLRE_01g035350v5.
  trans-Oct-2-enoyl-CoA <=> Octanoyl-CoA. Octanoyl-CoA + NADP+ <=> trans-Oct-2-enoyl-CoA + NADPH + H+ (R03776, EC 1.3.1.38). Catalysed by mitochondrial enoyl-[acyl-carrier protein] reductase / trans-2-enoyl-CoA reductase: CHLRE_01g035350v5.
  trans-Dec-2-enoyl-CoA <=> Decanoyl-CoA. Decanoyl-CoA + NADP+ <=> trans-Dec-2-enoyl-CoA + NADPH + H+ (R04753, EC 1.3.1.38). Catalysed by mitochondrial enoyl-[acyl-carrier protein] reductase / trans-2-enoyl-CoA reductase: CHLRE_01g035350v5.
  2-trans-Dodecenoyl-CoA <=> Lauroyl-CoA. Lauroyl-CoA + NADP+ <=> 2-trans-Dodecenoyl-CoA + NADPH + H+ (R03856, EC 1.3.1.38). Catalysed by mitochondrial enoyl-[acyl-carrier protein] reductase / trans-2-enoyl-CoA reductase: CHLRE_01g035350v5.
  trans-Tetradec-2-enoyl-CoA <=> Tetradecanoyl-CoA. Tetradecanoyl-CoA + NADP+ <=> trans-Tetradec-2-enoyl-CoA + NADPH + H+ (R03989, EC 1.3.1.38). Catalysed by mitochondrial enoyl-[acyl-carrier protein] reductase / trans-2-enoyl-CoA reductase: CHLRE_01g035350v5.
  trans-Hexadec-2-enoyl-CoA <=> Palmitoyl-CoA. Palmitoyl-CoA + NADP+ <=> trans-Hexadec-2-enoyl-CoA + NADPH + H+ (R01278, EC 1.3.1.38). Catalysed by mitochondrial enoyl-[acyl-carrier protein] reductase / trans-2-enoyl-CoA reductase: CHLRE_01g035350v5.
  (S)-2,3-Epoxysqualene <=> Cycloartenol (R03200, EC 5.4.99.8). Catalysed by cycloartenol synthase: CHLRE_01g011100v5.
  Cycloeucalenol <=> Obtusifoliol (R03775, EC 5.5.1.9). Catalysed by cycloeucalenol cycloisomerase: CHLRE_16g657300v5.
  Obtusifoliol <=> 4alpha-Methyl-5alpha-ergosta-8,14,24(28)-trien-3beta-ol. Obtusifoliol + 3 [Reduced NADPH---hemoprotein reductase] + 3 Oxygen <=> 4alpha-Methyl-5alpha-ergosta-8,14,24(28)-trien-3beta-ol + Formate + 3 [Oxidized NADPH---hemoprotein reductase] + 4 H2O (R05731, EC 1.14.14.154). Catalysed by sterol 14alpha-demethylase: CHLRE_02g092350v5.
  4alpha-Methylfecosterol <=> 24-Methylenelophenol (R07484, EC 5.3.3.5). Catalysed by cholestenol Delta-isomerase: CHLRE_12g557900v5.
  24-Methylenelophenol <=> 24-Ethylidenelophenol. S-Adenosyl-L-methionine + 24-Methylenelophenol <=> S-Adenosyl-L-homocysteine + 24-Ethylidenelophenol (R05776, EC 2.1.1.143). Catalysed by 24-methylenesterol C-methyltransferase: CHLRE_12g500500v5.
  Delta7-Avenasterol <=> 5-Dehydroavenasterol. Delta7-Avenasterol + 2 Ferrocytochrome b5 + Oxygen + 2 H+ <=> 5-Dehydroavenasterol + 2 Ferricytochrome b5 + 2 H2O (R07486, EC 1.14.19.20). Catalysed by Delta7-sterol 5-desaturase: CHLRE_16g663950v5.
  Episterol <=> 5-Dehydroepisterol. Episterol + 2 Ferrocytochrome b5 + Oxygen + 2 H+ <=> 5-Dehydroepisterol + 2 Ferricytochrome b5 + 2 H2O (R07491, EC 1.14.19.20). Catalysed by Delta7-sterol 5-desaturase: CHLRE_16g663950v5.
  Succinate semialdehyde <=> 4-Hydroxybutanoic acid. 4-Hydroxybutanoic acid + NADP+ <=> Succinate semialdehyde + H+ + NADPH (R09281, EC 1.1.1.-). Catalysed by glyoxylate/succinic semialdehyde reductase: CHLRE_06g278148v5, CHLRE_11g467617v5.
  Pyruvate <=> Oxaloacetate. ATP + Pyruvate + HCO3- <=> ADP + Orthophosphate + Oxaloacetate (R00344, EC 6.4.1.1). Catalysed by pyruvate carboxylase: CHLRE_06g258700v5.
  Citrate <=> Acetyl-CoA. ATP + Citrate + CoA <=> ADP + Orthophosphate + Acetyl-CoA + Oxaloacetate (R00352, EC 2.3.3.8). Catalysed by ATP citrate (pro-S)-lyase: CHLRE_02g088600v5, CHLRE_05g241850v5.
  2-Oxoglutarate <=> L-Glutamate. L-Glutamate + NADP+ + H2O <=> 2-Oxoglutarate + Ammonia + NADPH + H+ (R00248, EC 1.4.1.3). Catalysed by glutamate dehydrogenase (NAD(P)+): CHLRE_05g232150v5, CHLRE_09g388800v5.
  7,8-Dihydroneopterin 3'-triphosphate <=> 7,8-Dihydroneopterin. 7,8-Dihydroneopterin 3'-triphosphate + 3 H2O <=> 7,8-Dihydroneopterin + 3 Orthophosphate (R04620, EC 3.1.3.1). Catalysed by alkaline phosphatase D: CHLRE_05g239850v5, CHLRE_07g321350v5.
  7,8-Dihydroneopterin <=> 6-(Hydroxymethyl)-7,8-dihydropterin. 7,8-Dihydroneopterin <=> Glycolaldehyde + 6-(Hydroxymethyl)-7,8-dihydropterin (R03504, EC 4.1.2.25). Catalysed by 7,8-dihydroneopterin aldolase/epimerase/oxygenase: CHLRE_02g097450v5.
  Dihydropteroate <=> Dihydrofolate. ATP + Dihydropteroate + L-Glutamate <=> ADP + Orthophosphate + Dihydrofolate (R02237, EC 6.3.2.12). Catalysed by dihydrofolate synthase: CHLRE_03g176800v5.
  Dihydrofolate <=> Tetrahydrofolate. Tetrahydrofolate + NAD+ <=> Dihydrofolate + NADH + H+ (R00936, EC 1.5.1.3). Catalysed by dihydrofolate reductase / thymidylate synthase: CHLRE_17g715900v5.
  Dihydrofolate <=> Tetrahydrofolate. Tetrahydrofolate + NADP+ <=> Dihydrofolate + NADPH + H+ (R00939, EC 1.5.1.3). Catalysed by dihydrofolate reductase / thymidylate synthase: CHLRE_17g715900v5.
  Acetoacetyl-CoA + Acetyl-CoA <=> (S)-3-Hydroxy-3-methylglutaryl-CoA. (S)-3-Hydroxy-3-methylglutaryl-CoA + CoA <=> Acetyl-CoA + H2O + Acetoacetyl-CoA (R01978, EC 2.3.3.10). Catalysed by hydroxymethylglutaryl-CoA synthase: CHLRE_16g678850v5.
  Isopentenyl phosphate <=> Isopentenyl diphosphate. ATP + Isopentenyl phosphate <=> ADP + Isopentenyl diphosphate (R10093, EC 2.7.4.26). Catalysed by isopentenyl phosphate kinase: CHLRE_13g579800v5.
  UDP-3-O-(3-hydroxytetradecanoyl)-N-acetylglucosamine <=> UDP-3-O-(3-hydroxytetradecanoyl)-D-glucosamine. UDP-3-O-(3-hydroxytetradecanoyl)-N-acetylglucosamine + H2O <=> UDP-3-O-(3-hydroxytetradecanoyl)-D-glucosamine + Acetate (R04587, EC 3.5.1.108). Catalysed by UDP-3-O-[3-hydroxymyristoyl] N-acetylglucosamine deacetylase: CHLRE_16g653300v5, CHLRE_16g653350v5.
  1-Phosphatidyl-D-myo-inositol <=> (GlcNAc)1 (Ino-P)1. UDP-N-acetyl-D-glucosamine + 1-Phosphatidyl-D-myo-inositol <=> UDP + G00143 (R05916, EC 2.4.1.198). Catalysed by phosphatidylinositol N-acetylglucosaminyltransferase subunit A: CHLRE_01g006800v5; phosphatidylinositol N-acetylglucosaminyltransferase subunit C: CHLRE_02g109850v5.
  (GlcNAc)1 (Ino-P)1 <=> (GlcN)1 (Ino-P)1. G00143 + H2O <=> G00144 + Acetate (R05917, EC 3.5.1.89). Catalysed by N-acetylglucosaminylphosphatidylinositol deacetylase: CHLRE_06g300100v5.
  (GlcN)1 (Ino-P)1 <=> (GlcN)1 (Ino(acyl)-P)1. G00144 + Palmitoyl-CoA <=> G00145 + CoA (R05918, EC 2.3.-.-). Catalysed by glucosaminylphosphatidylinositol acyltransferase: CHLRE_13g587200v5.
  (GlcN)1 (Ino(acyl)-P)1 <=> (GlcN)1 (Ino(acyl)-P)1 (Man)1. Dolichyl phosphate D-mannose + G00145 <=> Dolichyl phosphate + G00146 (R05919, EC 2.4.1.-). Catalysed by GPI mannosyltransferase 1 subunit M: CHLRE_14g616200v5.
  (GlcN)1 (Ino(acyl)-P)1 (Man)1 <=> (GlcN)1 (Ino(acyl)-P)1 (Man)2. G00146 + Dolichyl phosphate D-mannose <=> G13128 + Dolichyl phosphate (R12350, EC 2.4.1.-). Catalysed by GPI mannosyltransferase 2: CHLRE_07g320650v5.
  (GlcN)1 (Ino(acyl)-P)1 (Man)3 (EtN)1 (P)1 <=> (GlcN)1 (Ino(acyl)-P)1 (Man)3 (EtN)2 (P)2. Phosphatidylethanolamine + G00149 <=> 1,2-Diacyl-sn-glycerol + G13044 (R08107, EC 2.7.-.-). Catalysed by GPI ethanolamine phosphate transferase 3 subunit O: CHLRE_02g094050v5.
  4-Hydroxybenzoate + all-trans-Polyprenyl diphosphate <=> 4-Hydroxy-3-polyprenylbenzoate. all-trans-Polyprenyl diphosphate + 4-Hydroxybenzoate <=> 4-Hydroxy-3-polyprenylbenzoate + Diphosphate (R05000, EC 2.5.1.39). Catalysed by 4-hydroxybenzoate polyprenyltransferase: CHLRE_06g291800v5.
  2-Methoxy-6-all-trans-polyprenyl-1,4-benzoquinol <=> 5-Methoxy-2-methyl-3-(all-trans-polyprenyl)benzene-1,4-diol. S-Adenosyl-L-methionine + 2-Methoxy-6-all-trans-polyprenyl-1,4-benzoquinol <=> S-Adenosyl-L-homocysteine + 5-Methoxy-2-methyl-3-(all-trans-polyprenyl)benzene-1,4-diol (R09737, EC 2.1.1.201). Catalysed by 2-methoxy-6-polyprenyl-1,4-benzoquinol methylase: CHLRE_05g245450v5.
  Cob(II)yrinate a,c diamide <=> Adenosyl cobyrinate a,c diamide. 2 ATP + 2 Cob(II)yrinate a,c diamide + [Reduced NADPH---hemoprotein reductase] <=> 2 Triphosphate + 2 Adenosyl cobyrinate a,c diamide + [Oxidized NADPH---hemoprotein reductase] (R12184, EC 2.5.1.17). Catalysed by cob(I)alamin adenosyltransferase: CHLRE_01g005850v5.
  (3S)-3-Hydroxyadipyl-CoA <=> 3-Oxoadipyl-CoA. (3S)-3-Hydroxyadipyl-CoA + NAD+ <=> 3-Oxoadipyl-CoA + NADH + H+ (R06941, EC 1.1.1.157). Catalysed by 3-hydroxybutyryl-CoA dehydrogenase: CHLRE_12g534350v5.
  L-Tryptophan <=> L-Formylkynurenine. L-Tryptophan + Oxygen <=> L-Formylkynurenine (R00678, EC 1.13.11.52). Catalysed by indoleamine 2,3-dioxygenase: CHLRE_17g710200v5, CHLRE_17g713700v5.
  4-Hydroxy-3-polyprenylbenzoate <=> 3,4-Dihydroxy-5-polyprenylbenzoate. 4-Hydroxy-3-polyprenylbenzoate + 2 Reduced [2Fe-2S] ferredoxin + Oxygen + 2 H+ <=> 3,4-Dihydroxy-5-polyprenylbenzoate + 2 Oxidized [2Fe-2S] ferredoxin + H2O (R08770, EC 1.14.15.45). Catalysed by 4-hydroxy-3-polyprenylbenzoate 5-hydroxylase / 2-methoxy-6-polyprenylphenol 4-hydroxylase: CHLRE_02g112850v5.
  3-Methoxy-4-hydroxy-5-polyprenylbenzoate <=> 2-Polyprenyl-6-methoxyphenol. 3-Methoxy-4-hydroxy-5-polyprenylbenzoate <=> 2-Polyprenyl-6-methoxyphenol + CO2 (R08772, EC 4.1.1.130). Catalysed by 4-hydroxy-3-methoxy-5-polyprenylbenzoate decarboxylase: CHLRE_03g154850v5.
  Oxaloacetate <=> Phosphoenolpyruvate. ATP + Oxaloacetate <=> ADP + Phosphoenolpyruvate + CO2 (R00341, EC 4.1.1.49). Catalysed by phosphoenolpyruvate carboxykinase (ATP): CHLRE_02g141400v5.
  N-Acetyl-L-citrulline <=> L-Citrulline. N-Acetyl-L-citrulline + H2O <=> Acetate + L-Citrulline (R09107, EC 3.5.1.16). Catalysed by acetylornithine deacetylase: CHLRE_02g105500v5.
  Indoleglycerol phosphate <=> Indole. Indoleglycerol phosphate <=> Indole + D-Glyceraldehyde 3-phosphate (R02340, EC 4.2.1.20). Catalysed by tryptophan synthase alpha chain: CHLRE_12g528700v5; tryptophan synthase beta chain: CHLRE_03g161400v5.
  (R)-4'-Phosphopantothenoyl-L-cysteine <=> Pantetheine 4'-phosphate. (R)-4'-Phosphopantothenoyl-L-cysteine <=> Pantetheine 4'-phosphate + CO2 (R03269, EC 4.1.1.36). Catalysed by phosphopantothenoylcysteine decarboxylase: CHLRE_10g423450v5.
  Acetate <=> Acetyl-CoA. ATP + Acetate + CoA <=> AMP + Diphosphate + Acetyl-CoA (R00235, EC 6.2.1.1). Catalysed by acetyl-CoA synthetase: CHLRE_01g055408v5, CHLRE_01g071662v5, CHLRE_07g353450v5.
